Fatty acid oxidation in Staphylococcus aureus LVP2
Subsystem of AGORA2 Staphylococcus aureus LVP2, a genome-scale metabolic model of Staphylococcus aureus LVP2, version 2.01. It holds 9 reactions and 8 genes.

reaction | equation | compartment | EC | gene rule | PMID
ACACT2r: acetyl-CoA C-acyltransferase (butanoyl-CoA) (r) | Acetyl-CoA + Butanoyl-CoA ⇌ 3-Oxohexanoyl-CoA + Coenzyme A | cytosol | 2.3.1.16 | (G349_RS0113885 or G349_RS0113240 or G349_RS0101305) or (G349_RS0113885 or G349_RS0101305) | -
ACACT3r: acetyl-CoA C-acyltransferase (hexanoyl-CoA) (r) | Acetyl-CoA + Hexanoyl-CoA (n-C6:0CoA) ⇌ 3-Oxooctanoyl-CoA + Coenzyme A | cytosol | 2.3.1.16 | G349_RS0113885 or G349_RS0113240 or G349_RS0101305 | -
ACACT4r: acetyl-CoA C-acyltransferase (octanoyl-CoA) (r) | Acetyl-CoA + Octanoyl-CoA (n-C8:0CoA) ⇌ 3-Oxodecanoyl-CoA + Coenzyme A | cytosol | 2.3.1.16 | G349_RS0113240 or G349_RS0113885 or G349_RS0101305 | -
ACACT5r: acetyl-CoA C-acyltransferase (decanoyl-CoA) (r) | Acetyl-CoA + Decanoyl-CoA (n-C10:0CoA) ⇌ 3-Oxododecanoyl-CoA + Coenzyme A | cytosol | 2.3.1.16 | G349_RS0113885 or G349_RS0113240 or G349_RS0101305 | -
ACACT6r: acetyl-CoA C-acyltransferase (dodecanoyl-CoA) (r) | Acetyl-CoA + Dodecanoyl-CoA (n-C12:0CoA) ⇌ 3-Oxotetradecanoyl-CoA + Coenzyme A | cytosol | 2.3.1.16 | G349_RS0101305 or G349_RS0113885 or G349_RS0113240 | -
ACACT7r: acetyl-CoA C-acyltransferase (tetradecanoyl-CoA) (r) | Acetyl-CoA + Tetradecanoyl-CoA (n-C14:0CoA) ⇌ 3-oxopalmitoyl-CoA(4-) + Coenzyme A | cytosol | 2.3.1.16 | G349_RS0113885 or G349_RS0113240 or G349_RS0101305 | -
ACCOAC: Acetyl Coenzyme A Carboxylase | Acetyl-CoA + ATP + Bicarbonate → ADP + proton + Malonyl-CoA + hydrogenphosphate | cytosol | 6.4.1.2 | G349_RS0101630 or G349_RS0101635 | -
MCOATA: Malonyl Coenzyme A-Acp Transacylase | acyl carrier protein + Malonyl-CoA ⇌ Coenzyme A + Malonyl-[acyl-carrier protein] | cytosol | 2.3.1.85 | G349_RS0109715 | -
ACOATA: Acetyl Coenzyme A Acp Transacylase | acyl carrier protein + Acetyl-CoA ⇌ Acetyl-ACP + Coenzyme A | cytosol | 2.3.1.38 | G349_RS0107570 and G349_RS0107565 | -

Genes: G349_RS0113885, G349_RS0113240, G349_RS0101305, G349_RS0101630, G349_RS0101635, G349_RS0107570, G349_RS0107565, G349_RS0109715